# Cardiolipin Biosynthesis CL(a-13:0/i-20:0/a-15:0/a-17:0) (SMP0047875, PW048781)

Organism: Homo sapiens
Category: Disease

## Description
Cardiolipin (CL) is an important component of the inner mitochondrial membrane where it constitutes about 20% of the total lipid composition. It is essential for the optimal function of numerous enzymes that are involved in mitochondrial energy metabolism. (Wikipedia) Cardiolipin biosynthesis occurs mainly in the mitochondria, but there also exists an alternative synthesis route for CDP-diacylglycerol that takes place in the endoplasmic reticulum. This second route may supplement this pathway. All membrane-localized enzymes are coloured dark green in the image. First, dihydroxyacetone phosphate (or glycerone phosphate) from glycolysis is used by the cytosolic enzyme glycerol-3-phosphate dehydrogenase [NAD(+)] to synthesize sn-glycerol 3-phosphate. Second, the mitochondrial outer membrane enzyme glycerol-3-phosphate acyltransferase esterifies an acyl-group to the sn-1 position of sn-glycerol 3-phosphate to form 1-acyl-sn-glycerol 3-phosphate (lysophosphatidic acid or LPA). Third, the enzyme 1-acyl-sn-glycerol-3-phosphate acyltransferase converts LPA into phosphatidic acid (PA or 1,2-diacyl-sn-glycerol 3-phosphate) by esterifying an acyl-group to the sn-2 position of the glycerol backbone. PA is then transferred to the inner mitochondrial membrane to continue cardiolipin synthesis. Fourth, magnesium-dependent phosphatidate cytidylyltransferase catalyzes the conversion of PA into CDP-diacylglycerol. Fifth, CDP-diacylglycerol--glycerol-3-phosphate 3-phosphatidyltransferase synthesizes phosphatidylglycerophosphate (PGP). Sixth, phosphatidylglycerophosphatase and protein-tyrosine phosphatase dephosphorylates PGP to form phosphatidylglycerol (PG). Last, cardiolipin synthase catalyzes the synthesis of cardiolipin by transferring a phosphatidyl group from a second CDP-diacylglycerol to PG. It requires a divalent metal cation cofactor. Newly synthesized cardiolipins undergo remodeling, a process carried out by the enzyme tafazzin. A mutated tafazzin gene disrupts this post-synthetic remodeling and causes Barth syndrome (BTHS), an X-linked human disease (PMID: 16973164). BTHS patients seem to lack acyl specificity and consequently, many potential cardiolipin species can exist (PMID: 16226238).

## Reactions
1. NADH + Dihydroxyacetone phosphate + Hydrogen Ion => NAD + Glycerol 3-phosphate; enzyme: Glycerol-3-phosphate dehydrogenase [NAD(+)], cytoplasmic (GPD1)
2. Anteisotridecanoyl-CoA + Glycerol 3-phosphate => Coenzyme A + LPA(a-13:0/0:0); enzyme: Glycerol-3-phosphate acyltransferase 1, mitochondrial (GPAM)
3. LPA(a-13:0/0:0) + Isoeicosanoyl-CoA => Coenzyme A + PA(a-13:0/i-20:0); enzyme: 1-acyl-sn-glycerol-3-phosphate acyltransferase epsilon (AGPAT5)
4. Cytidine triphosphate + PA(a-13:0/i-20:0) => CDP-DG(a-13:0/i-20:0) + Pyrophosphate; enzyme: Phosphatidate cytidylyltransferase 2 (CDS2); EC 2.7.7.41
5. CDP-DG(a-13:0/i-20:0) + Glycerol 3-phosphate => Cytidine monophosphate + PGP(a-13:0/i-20:0); enzyme: CDP-diacylglycerol--glycerol-3-phosphate 3-phosphatidyltransferase, mitochondrial (PGS1); EC 2.7.8.5
6. Water + PGP(a-13:0/i-20:0) => PG(a-13:0/i-20:0) + Phosphate; enzyme: Phosphatidylglycerophosphatase and protein-tyrosine phosphatase 1 (PTPMT1)
7. PG(a-13:0/i-20:0) + CDP-DG(a-15:0/a-17:0) => Cytidine monophosphate + CL(a-13:0/i-20:0/a-15:0/a-17:0); enzyme: Cardiolipin synthase (CRLS1)

## Linked pathways
Glycolysis via Dihydroxyacetone phosphate

## Proteins
Phosphatidate cytidylyltransferase 2 (CDS2, O95674); Cardiolipin synthase (CRLS1, Q9UJA2); CDP-diacylglycerol--glycerol-3-phosphate 3-phosphatidyltransferase, mitochondrial (PGS1, Q32NB8); Glycerol-3-phosphate acyltransferase 1, mitochondrial (GPAM, Q9HCL2); Glycerol-3-phosphate dehydrogenase [NAD(+)], cytoplasmic (GPD1, P21695); Phosphatidylglycerophosphatase and protein-tyrosine phosphatase 1 (PTPMT1, Q8WUK0); 1-acyl-sn-glycerol-3-phosphate acyltransferase epsilon (AGPAT5, Q9NUQ2)

## Metabolites
Anteisotridecanoyl-CoA; CDP-DG(a-13:0/i-20:0); CDP-DG(a-15:0/a-17:0); CL(a-13:0/i-20:0/a-15:0/a-17:0); Coenzyme A; Cytidine monophosphate; Cytidine triphosphate; Dihydroxyacetone phosphate; Glycerol 3-phosphate; Hydrogen Ion; Isoeicosanoyl-CoA; LPA(a-13:0/0:0); NAD; NADH; PA(a-13:0/i-20:0); PG(a-13:0/i-20:0); PGP(a-13:0/i-20:0); Phosphate; Pyrophosphate; Water

## References
PMID 16678169, PMID 21173190, PMID 22409430, PMID 18238778, PMID 16460752, PMID 24549054, PMID 7772607, PMID 14702039, PMID 17974005